Agrobacterium tumefaciens str. C58 SEED model (ModelSEED/ProjectNotebooks): Serine Biosynthesis
Organism: Agrobacterium fabrum str. C58
3 reactions and 12 genes.

1. 3-Phospho-D-glycerate:NAD+ 2-oxidoreductase, EC 1.1.1.95
   NAD + 3-Phosphoglycerate ⇌ NADH + H+ + 3-Phosphonooxypyruvate  (cytosol)
   Genes: peg.1807 or peg.2812 or peg.3019 or peg.3680 or peg.4258 or peg.4332 or peg.4454 or peg.4705 or peg.4827 or peg.4964

2. 3-Phosphoserine:2-oxoglutarate aminotransferase, EC 2.6.1.52
   2-Oxoglutarate + phosphoserine ⇌ L-Glutamate + 3-Phosphonooxypyruvate  (cytosol)
   Genes: peg.4333

3. L-O-Phosphoserine phosphohydrolase, EC 3.1.3.3
   H2O + phosphoserine → Phosphate + L-Serine + H+  (cytosol)
   Genes: peg.408